Carotenoid biosynthesis in an organism or community that the file does not name
Subsystem of LR_RA_Cellulose (itsamit/BovineGut), a genome-scale metabolic model of an organism or community that the file does not name. It holds 4 reactions and 6 genes.
The model file names no subsystems; reactions are grouped by the subsystem or pathway that their identifiers have in BiGG, VMH, KEGG or MetaCyc, so a group may be only a fragment of its pathway.

1. violaxanthin-neoxanthin isomerase (epoxide-opening), EC 5.3.99.9
   Violaxanthin <=> Neoxanthin  (c0ra)
   Genes: fig|6666666.1104744.peg.98

2. violaxanthin neoxanthin isomerase epoxide opening, EC 5.3.99.9
   9'-cis-Neoxanthin <=> 9-cis-Violaxanthin  (c0ra)
   Genes: fig|6666666.1104744.peg.98

3. violaxanthin-neoxanthin isomerase (epoxide-opening), EC 5.3.99.9
   Violaxanthin <=> Neoxanthin  (c0lr)
   Genes: fig|6666666.1104740.peg.1552 or fig|6666666.1104740.peg.794 or fig|6666666.1104740.peg.1808 or fig|6666666.1104740.peg.1416 or fig|6666666.1104740.peg.498

4. violaxanthin neoxanthin isomerase epoxide opening, EC 5.3.99.9
   9'-cis-Neoxanthin <=> 9-cis-Violaxanthin  (c0lr)
   Genes: fig|6666666.1104740.peg.1808 or fig|6666666.1104740.peg.794 or fig|6666666.1104740.peg.498 or fig|6666666.1104740.peg.1416 or fig|6666666.1104740.peg.1552

Genes: fig|6666666.1104744.peg.98, fig|6666666.1104740.peg.1552, fig|6666666.1104740.peg.794, fig|6666666.1104740.peg.1808, fig|6666666.1104740.peg.1416, fig|6666666.1104740.peg.498